# Sulfur cycle - Shewanella khirikhana
KEGG pathway skh01320
Organism: Shewanella khirikhana (Prokaryotes > Bacteria > other Gammaproteobacteria > Shewanella)
The steps and any description are KEGG's general ones. This genome's genes are matched to them by orthology.
Class: Pathway map

Sulfur is one of the six most common chemical elements CHNOPS that constitute living organisms. This map shows a biogeochemical cycle of sulfur compounds and how different microorganisms are responsible for chemical transformations under different environments including atmospheric, hydrospheric and lithospheric environments. Details of chemical reactions and responsible enzymes are shown in map00920 for Sulfur metabolism. Here chemical transformations are represented by KEGG modules, including sulfur reduction from elemental sulfur to hydrogen sulfide by sulfur-reducing bacteria and archaea, sulfide oxidation from hydrogen sulfide to elemental sulfur by sulfur-oxidizing phototrophs, sulfur oxidataion from thiosulfate to sulfate by sulfur-oxidizing chemotrophs, dissimilatory sulfate reduction by sulfate-reducing bacteria and archaea, and assimilatory sulfate reduction by both prokaryotes and eukaryotes excluding animals.

## Assimilatory sulfate reduction, sulfate => H2S (module M00176, complete in this genome)
1. Sulfate => Adenylyl sulfate. ATP + Sulfate <=> Diphosphate + Adenylyl sulfate (R00529, EC 2.7.7.4). Catalysed by sulfate adenylyltransferase subunit 1: cysN (STH12_02766); sulfate adenylyltransferase subunit 2: cysD (STH12_02767).
2. Adenylyl sulfate => 3'-Phosphoadenylyl sulfate. ATP + Adenylyl sulfate <=> ADP + 3'-Phosphoadenylyl sulfate (R00509, EC 2.7.1.25). Catalysed by adenylylsulfate kinase: cysC (STH12_02764).
3. 3'-Phosphoadenylyl sulfate => Sulfite. Thioredoxin + 3'-Phosphoadenylyl sulfate <=> Thioredoxin disulfide + Sulfite + Adenosine 3',5'-bisphosphate (R02021, EC 1.8.4.8). Catalysed by phosphoadenosine phosphosulfate reductase: cysH (STH12_02716).
4. Sulfite => Hydrogen sulfide. Hydrogen sulfide + 3 NADP+ + 3 H2O <=> Sulfite + 3 NADPH + 3 H+ (R00858, EC 1.8.1.2). Catalysed by sulfite reductase (NADPH) flavoprotein alpha-component: cysJ_2 (STH12_02718); sulfite reductase (NADPH) hemoprotein beta-component: cysI (STH12_02717).

## Further reactions
  Hydrogen sulfide => L-Cysteine. O-Acetyl-L-serine + Hydrogen sulfide <=> L-Cysteine + Acetate (R00897, EC 2.5.1.47). Catalysed by cysteine synthase: cysK (STH12_01151), cysM (STH12_01509).

## Modules complete in this genome
  Cysteine biosynthesis, serine => cysteine (M00021)
  Assimilatory sulfate reduction, sulfate => H2S (M00176)
